Tyrosine, Tryptophan, and Phenylalanine Metabolism in Escherichia coli str K 12 substr MG1655
Subsystem of EMBL GEMs Escherichia coli str K 12 substr MG1655, a genome-scale metabolic model of Escherichia coli str K 12 substr MG1655. It holds 22 reactions and 27 genes.
The model file names no subsystems; reactions are grouped by the subsystem or pathway that their identifiers have in BiGG, VMH, KEGG or MetaCyc, so a group may be only a fragment of its pathway.

- D-Erythrose 4-phosphate + H2O + Phosphoenolpyruvate => 2-Dehydro-3-deoxy-D-arabino-heptonate 7-phosphate + Phosphate in the cytosol. 3-deoxy-D-arabino-heptulosonate 7-phosphate synthetase (EC 2.5.1.54), encoded by NP_415275.1 or NP_416219.1 or NP_417092.1.
- 2-Dehydro-3-deoxy-D-arabino-heptonate 7-phosphate => 3-Dehydroquinate + Phosphate in the cytosol. 3-dehydroquinate synthase (EC 4.2.3.4), encoded by NP_417848.1.
- 3-Dehydroquinate => 3-Dehydroshikimate + H2O in the cytosol. 3-dehydroquinate dehydratase, irreversible (EC 4.2.1.10), encoded by NP_416208.1.
- 3-Dehydroshikimate + H+ + NADPH <=> NADP+ + Shikimate in the cytosol. Shikimate dehydrogenase (EC 1.1.1.282), encoded by NP_416207.1 or NP_417740.1.
- ATP + Shikimate => ADP + H+ + Shikimate 5-phosphate in the cytosol. Shikimate kinase (EC 2.7.1.71), encoded by NP_414922.1 or YP_026215.2.
- Phosphoenolpyruvate + Shikimate 5-phosphate <=> 5-O-(1-Carboxyvinyl)-3-phosphoshikimate + Phosphate in the cytosol. 3-phosphoshikimate 1-carboxyvinyltransferase (EC 2.5.1.19), encoded by NP_415428.1.
- 5-O-(1-Carboxyvinyl)-3-phosphoshikimate => Chorismate + Phosphate in the cytosol. Chorismate synthase (EC 4.2.3.5), encoded by NP_416832.1.
- Chorismate + L-Glutamine => Anthranilate + L-Glutamate + H+ + Pyruvate in the cytosol. Anthranilate synthase (EC 4.1.3.27), encoded by NP_415779.1 and NP_415780.1.
- Anthranilate + 5-Phospho-alpha-D-ribose 1-diphosphate => Diphosphate + N-(5-Phospho-D-ribosyl)anthranilate in the cytosol. Anthranilate phosphoribosyltransferase (EC 2.4.2.18), encoded by NP_415321.1 or NP_415779.1.
- N-(5-Phospho-D-ribosyl)anthranilate => 1-(2-Carboxyphenylamino)-1-deoxy-D-ribulose 5-phosphate in the cytosol. Phosphoribosylanthranilate isomerase (irreversible) (EC 5.3.1.24), encoded by NP_415778.3.
- 1-(2-Carboxyphenylamino)-1-deoxy-D-ribulose 5-phosphate + H+ => C'-(3-Indolyl)-glycerol 3-phosphate + CO2 + H2O in the cytosol. Indole-3-glycerol-phosphate synthase (EC 4.1.1.48), encoded by NP_415778.3.
- C'-(3-Indolyl)-glycerol 3-phosphate + L-Serine => Glyceraldehyde 3-phosphate + H2O + L-Tryptophan in the cytosol. Tryptophan synthase (indoleglycerol phosphate) (EC 4.2.1.20), encoded by NP_415776.1 and NP_415777.1.
- H2O + L-Tryptophan <=> Indole + Ammonium + Pyruvate in the cytosol. Tryptophanase (L-tryptophan) (EC 4.1.99.1), encoded by NP_418164.4.
- Indole + L-Serine => H2O + L-Tryptophan in the cytosol. Tryptophan synthase (indole) (EC 4.2.1.20), encoded by NP_415776.1 and NP_415777.1.
- C'-(3-Indolyl)-glycerol 3-phosphate => Glyceraldehyde 3-phosphate + Indole in the cytosol. Tryptophan synthase (indoleglycerol phosphate) (EC 4.2.1.20), encoded by NP_415776.1 and NP_415777.1.
- 2-Oxoglutarate + L-Phenylalanine <=> L-Glutamate + Phenylpyruvate in the cytosol. Phenylalanine transaminase (EC 2.6.1.9), encoded by NP_415133.1 or NP_415448.1 or NP_415956.1 or NP_418478.1 or NP_418760.1 or YP_026247.1.
- 2-Oxoglutarate + L-Tyrosine <=> 3-(4-Hydroxyphenyl)pyruvate + L-Glutamate in the cytosol. Tyrosine transaminase (EC 2.6.1.1, 2.6.1.5, 2.6.1.57), encoded by NP_415133.1 or NP_415448.1 or NP_415956.1 or NP_418478.1.
- Chorismate => Prephenate in the cytosol. Chorismate mutase (EC 5.4.99.5), encoded by NP_417090.1 or NP_417091.1.
- NAD+ + Prephenate => 3-(4-Hydroxyphenyl)pyruvate + CO2 + NADH in the cytosol. Prephenate dehydrogenase (EC 1.3.1.12), encoded by NP_417091.1.
- H+ + Prephenate => CO2 + H2O + Phenylpyruvate in the cytosol. Prephenate dehydratase (EC 4.2.1.91), encoded by NP_417090.1.
- NAD+ + Quinate <=> 3-Dehydroquinate + 2 H+ + NADH in the cytosol. Quinate dehydrogenase (EC 1.1.1.282), encoded by NP_416207.1.
- H2O + Phosphotyrosine => Phosphate + L-Tyrosine in the periplasm. Phospho-L-tyrosine phosphatase (periplasmic), encoded by NP_418479.1.

Genes: NP_415321.1, NP_415779.1, NP_415780.1, NP_417090.1, NP_417091.1, NP_416832.1, NP_415275.1, NP_416219.1, NP_417092.1, NP_417848.1, NP_416208.1, NP_415778.3, NP_415133.1, NP_415448.1, NP_415956.1, NP_418478.1, NP_418760.1, YP_026247.1, NP_415428.1, NP_416207.1, NP_417740.1, NP_414922.1, YP_026215.2, NP_418164.4, NP_415776.1, NP_415777.1, NP_418479.1